AGORA2 Enterococcus faecalis ATCC 4200: Lysine metabolism
Organism: Enterococcus faecalis ATCC 4200
11 reactions and 15 genes.

1. Lysine biosynthesis AAA pathway 2/AcetylCoA to Lysine (ACCOALYS2)
   N2-Acetyl-L-aminoadipyl-delta-phosphate + NADPH => N2-Acetyl-L-aminoadipate semialdehyde + NADP+ + phosphate  (cytosol)
   Genes: EFDG_RS16300 or WP_002381968.1

2. N2-(D-1-carboxylethyl)-L-lysine:NADP+ oxidoreductase (L-lysine-forming) (CELYSOR)
   H2O + Lysopine + NADP+ <=> H+ + L-lysine + NADPH + Pyruvate  (cytosol)
   Genes: EFDG_RS07615 or EFDG_RS11595 or WP_002362682.1 or WP_002363318.1

3. lysine decarboxylase (LYSDC), EC 4.1.1.18
   H+ + L-lysine => 1,5-Diaminopentane + CO2  (cytosol)

4. 4-hydroxy-tetrahydrodipicolinate synthase (4HTHDS)
   L-Aspartate 4-semialdehyde + Pyruvate <=> 4-hydroxy-tetrahydrodipicolinate + H2O + H+  (cytosol)
   Genes: 565642.4.1256.peg or 565642.4.2616.peg

5. 4-hydroxy-tetrahydrodipicolinate reductase (4HTHDR)
   4-hydroxy-tetrahydrodipicolinate + H+ + NADH <=> H2O + NAD+ + 2,3,4,5-Tetrahydrodipicolinate  (cytosol)
   Genes: 565642.4.1987.peg

6. L,L-diaminopimelate aminotransferase (irreversible) (26DAPLLATi)
   L-glutamate + H2O + H+ + 2,3,4,5-Tetrahydrodipicolinate => LL-2,6-Diaminoheptanedioate + 2-Oxoglutarate  (cytosol)
   Genes: 565642.4.2568.peg

7. diaminopimelate epimerase (DAPE), EC 5.1.1.7
   LL-2,6-Diaminoheptanedioate <=> meso-2,6-Diaminoheptanedioate  (cytosol)
   Genes: EFDG_RS09440 or WP_002363017.1

8. Acetyl-L,L-diaminopimelate aminotransferase (ACEDIPIT), EC 2.6.1.-
   2-Oxoglutarate + N6-Acetyl-LL-2,6-diaminoheptanedioate <=> N Acetyl L 2 amino 6 oxopimelate + L-glutamate  (cytosol)
   Genes: 565642.4.2569.peg

9. 2,3,4,5-Tetrahydrodipicolinate:NAD+ oxidoreductase (THDPOR)
   NAD+ + 2,3,4,5-Tetrahydrodipicolinate <=> 2,3-Dihydrodipicolinate + H+ + NADH  (cytosol)
   Genes: WP_002391225.1

10. dihydrodipicolinate reductase (NADPH) (DHDPRy), EC 1.3.1.26
   2,3-Dihydrodipicolinate + H+ + NADPH => NADP+ + 2,3,4,5-Tetrahydrodipicolinate  (cytosol)
   Genes: WP_002391225.1

11. N-acetyl-L,L-diaminopimelate deacetylase irreversible (DAPDAi)
   H2O + N6-Acetyl-LL-2,6-diaminoheptanedioate => LL-2,6-Diaminoheptanedioate + Acetate  (cytosol)
   Genes: 565642.4.1212_17.peg